Biosynthesis of amino acids - Stenotrophomonas maltophilia R551-3
KEGG pathway smt01230
Organism: Stenotrophomonas maltophilia R551-3 (Prokaryotes > Bacteria > other Gammaproteobacteria > Stenotrophomonas)
The steps and any description are KEGG's general ones. This genome's genes are matched to them by orthology.
Class: Pathway map

## Valine/isoleucine biosynthesis, pyruvate => valine / 2-oxobutanoate => isoleucine (module M00019, complete in this genome)
1. Pyruvate => (S)-2-Acetolactate. (S)-2-Acetolactate + CO2 <=> 2 Pyruvate (R00226, EC 2.2.1.6). Catalysed by acetolactate synthase I/II/III large subunit: Smal_1826, Smal_3329; acetolactate synthase II small subunit: Smal_3330.
2. (S)-2-Acetolactate <=> 3-Hydroxy-3-methyl-2-oxobutanoic acid (R05071, EC 1.1.1.86). Catalysed by ketol-acid reductoisomerase: Smal_3328.
3. 3-Hydroxy-3-methyl-2-oxobutanoic acid => (R)-2,3-Dihydroxy-3-methylbutanoate. (R)-2,3-Dihydroxy-3-methylbutanoate + NADP+ <=> 3-Hydroxy-3-methyl-2-oxobutanoic acid + NADPH + H+ (R04440, EC 1.1.1.86). Catalysed by ketol-acid reductoisomerase: Smal_3328.
Alternative to steps 2-3: (S)-2-Acetolactate => (R)-2,3-Dihydroxy-3-methylbutanoate. (R)-2,3-Dihydroxy-3-methylbutanoate + NADP+ <=> (S)-2-Acetolactate + NADPH + H+ (R04439, EC 1.1.1.86). Catalysed by ketol-acid reductoisomerase: Smal_3328.
4. (R)-2,3-Dihydroxy-3-methylbutanoate => 3-Methyl-2-oxobutanoic acid. (R)-2,3-Dihydroxy-3-methylbutanoate <=> 3-Methyl-2-oxobutanoic acid + H2O (R04441, EC 4.2.1.9). Catalysed by dihydroxy-acid dehydratase: Smal_3851.
5. 3-Methyl-2-oxobutanoic acid <=> L-Valine. L-Valine + 2-Oxoglutarate <=> 3-Methyl-2-oxobutanoic acid + L-Glutamate (R01214, EC 2.6.1.42). Catalysed by branched-chain amino acid aminotransferase: Smal_0708.
6. New starting compound: 2-Oxobutanoate => (S)-2-Aceto-2-hydroxybutanoate. Pyruvate + 2-Oxobutanoate <=> (S)-2-Aceto-2-hydroxybutanoate + CO2 (R08648, EC 2.2.1.6). Catalysed by acetolactate synthase I/II/III large subunit: Smal_1826, Smal_3329; acetolactate synthase II small subunit: Smal_3330.
7. (S)-2-Aceto-2-hydroxybutanoate <=> (R)-3-Hydroxy-3-methyl-2-oxopentanoate (R05069, EC 1.1.1.86). Catalysed by ketol-acid reductoisomerase: Smal_3328.
8. (R)-3-Hydroxy-3-methyl-2-oxopentanoate => (R)-2,3-Dihydroxy-3-methylpentanoate. (R)-2,3-Dihydroxy-3-methylpentanoate + NADP+ <=> (R)-3-Hydroxy-3-methyl-2-oxopentanoate + NADPH + H+ (R05068, EC 1.1.1.86). Catalysed by ketol-acid reductoisomerase: Smal_3328.
9. (R)-2,3-Dihydroxy-3-methylpentanoate => (S)-3-Methyl-2-oxopentanoic acid. (R)-2,3-Dihydroxy-3-methylpentanoate <=> (S)-3-Methyl-2-oxopentanoic acid + H2O (R05070, EC 4.2.1.9). Catalysed by dihydroxy-acid dehydratase: Smal_3851.
10. (S)-3-Methyl-2-oxopentanoic acid <=> L-Isoleucine. L-Isoleucine + 2-Oxoglutarate <=> (S)-3-Methyl-2-oxopentanoic acid + L-Glutamate (R02199, EC 2.6.1.42). Catalysed by branched-chain amino acid aminotransferase: Smal_0708.

## Lysine biosynthesis, succinyl-DAP pathway, aspartate => lysine (module M00016, complete in this genome)
1. L-Aspartate => 4-Phospho-L-aspartate. ATP + L-Aspartate <=> ADP + 4-Phospho-L-aspartate (R00480, EC 2.7.2.4). Catalysed by bifunctional aspartokinase / homoserine dehydrogenase 1: Smal_1749; bifunctional diaminopimelate decarboxylase / aspartate kinase: Smal_1011.
2. 4-Phospho-L-aspartate => L-Aspartate 4-semialdehyde. L-Aspartate 4-semialdehyde + Orthophosphate + NADP+ <=> 4-Phospho-L-aspartate + NADPH + H+ (R02291, EC 1.2.1.11). Catalysed by aspartate-semialdehyde dehydrogenase: Smal_2854.
3. L-Aspartate 4-semialdehyde => (2S,4S)-4-Hydroxy-2,3,4,5-tetrahydrodipicolinate. L-Aspartate 4-semialdehyde + Pyruvate <=> (2S,4S)-4-Hydroxy-2,3,4,5-tetrahydrodipicolinate + H2O (R10147, EC 4.3.3.7). Catalysed by 4-hydroxy-tetrahydrodipicolinate synthase: Smal_1511, Smal_1729.
4. (2S,4S)-4-Hydroxy-2,3,4,5-tetrahydrodipicolinate => 2,3,4,5-Tetrahydrodipicolinate. 2,3,4,5-Tetrahydrodipicolinate + NAD+ + H2O <=> (2S,4S)-4-Hydroxy-2,3,4,5-tetrahydrodipicolinate + NADH + H+ (R04198, EC 1.17.1.8). Catalysed by 4-hydroxy-tetrahydrodipicolinate reductase: Smal_1810. Alternatively: 2,3,4,5-Tetrahydrodipicolinate + NADP+ + H2O <=> (2S,4S)-4-Hydroxy-2,3,4,5-tetrahydrodipicolinate + NADPH + H+ (R04199, EC 1.17.1.8). Catalysed by 4-hydroxy-tetrahydrodipicolinate reductase: Smal_1810.
5. 2,3,4,5-Tetrahydrodipicolinate => N-Succinyl-2-L-amino-6-oxoheptanedioate. Succinyl-CoA + 2,3,4,5-Tetrahydrodipicolinate + H2O <=> CoA + N-Succinyl-2-L-amino-6-oxoheptanedioate (R04365, EC 2.3.1.117). Catalysed by 2,3,4,5-tetrahydropyridine-2,6-dicarboxylate N-succinyltransferase: Smal_1275.
6. N-Succinyl-2-L-amino-6-oxoheptanedioate => N-Succinyl-LL-2,6-diaminoheptanedioate. N-Succinyl-LL-2,6-diaminoheptanedioate + 2-Oxoglutarate <=> N-Succinyl-2-L-amino-6-oxoheptanedioate + L-Glutamate (R04475, EC 2.6.1.17). Catalysed by acetylornithine/N-succinyldiaminopimelate aminotransferase: Smal_3291.
7. N-Succinyl-LL-2,6-diaminoheptanedioate => LL-2,6-Diaminoheptanedioate. N-Succinyl-LL-2,6-diaminoheptanedioate + H2O <=> Succinate + LL-2,6-Diaminoheptanedioate (R02734, EC 3.5.1.18). Catalysed by succinyl-diaminopimelate desuccinylase: Smal_1278.
8. LL-2,6-Diaminoheptanedioate <=> meso-2,6-Diaminoheptanedioate (R02735, EC 5.1.1.7). Catalysed by diaminopimelate epimerase: Smal_3476.
9. meso-2,6-Diaminoheptanedioate => L-Lysine. meso-2,6-Diaminoheptanedioate <=> L-Lysine + CO2 (R00451, EC 4.1.1.20). Catalysed by bifunctional diaminopimelate decarboxylase / aspartate kinase: Smal_1011.

## Histidine biosynthesis, PRPP => histidine (module M00026, complete in this genome)
1. 5-Phospho-alpha-D-ribose 1-diphosphate => 1-(5-Phospho-D-ribosyl)-ATP. 1-(5-Phospho-D-ribosyl)-ATP + Diphosphate <=> ATP + 5-Phospho-alpha-D-ribose 1-diphosphate (R01071, EC 2.4.2.17). Catalysed by ATP phosphoribosyltransferase: Smal_1756.
2. 1-(5-Phospho-D-ribosyl)-ATP => Phosphoribosyl-AMP. 1-(5-Phospho-D-ribosyl)-ATP + H2O <=> Phosphoribosyl-AMP + Diphosphate (R04035, EC 3.6.1.31). Catalysed by phosphoribosyl-AMP cyclohydrolase / phosphoribosyl-ATP pyrophosphohydrolase: Smal_1763.
3. Phosphoribosyl-AMP => 5-(5-Phospho-D-ribosylaminoformimino)-1-(5-phosphoribosyl)-imidazole-4-carboxamide. Phosphoribosyl-AMP + H2O <=> 5-(5-Phospho-D-ribosylaminoformimino)-1-(5-phosphoribosyl)-imidazole-4-carboxamide (R04037, EC 3.5.4.19). Catalysed by phosphoribosyl-AMP cyclohydrolase / phosphoribosyl-ATP pyrophosphohydrolase: Smal_1763.
4. 5-(5-Phospho-D-ribosylaminoformimino)-1-(5-phosphoribosyl)-imidazole-4-carboxamide <=> N-(5'-Phospho-D-1'-ribulosylformimino)-5-amino-1-(5''-phospho-D-ribosyl)-4-imidazolecarboxamide (R04640, EC 5.3.1.16). Catalysed by phosphoribosylformimino-5-aminoimidazole carboxamide ribotide isomerase: Smal_1761.
5. N-(5'-Phospho-D-1'-ribulosylformimino)-5-amino-1-(5''-phospho-D-ribosyl)-4-imidazolecarboxamide => D-erythro-1-(Imidazol-4-yl)glycerol 3-phosphate. N-(5'-Phospho-D-1'-ribulosylformimino)-5-amino-1-(5''-phospho-D-ribosyl)-4-imidazolecarboxamide + L-Glutamine <=> D-erythro-1-(Imidazol-4-yl)glycerol 3-phosphate + 1-(5'-Phosphoribosyl)-5-amino-4-imidazolecarboxamide + L-Glutamate (R04558, EC 4.3.2.10). Catalysed by imidazole glycerol-phosphate synthase subunit HisF: Smal_1762; imidazole glycerol-phosphate synthase subunit HisH: Smal_1760.
6. D-erythro-1-(Imidazol-4-yl)glycerol 3-phosphate => 3-(Imidazol-4-yl)-2-oxopropyl phosphate. D-erythro-1-(Imidazol-4-yl)glycerol 3-phosphate <=> 3-(Imidazol-4-yl)-2-oxopropyl phosphate + H2O (R03457, EC 4.2.1.19). Catalysed by imidazoleglycerol-phosphate dehydratase / histidinol-phosphatase: Smal_1759.
7. 3-(Imidazol-4-yl)-2-oxopropyl phosphate => L-Histidinol phosphate. L-Histidinol phosphate + 2-Oxoglutarate <=> 3-(Imidazol-4-yl)-2-oxopropyl phosphate + L-Glutamate (R03243, EC 2.6.1.9). Catalysed by histidinol-phosphate aminotransferase: Smal_1758, Smal_2584.
8. L-Histidinol phosphate => L-Histidinol. L-Histidinol phosphate + H2O <=> L-Histidinol + Orthophosphate (R03013, EC 3.1.3.15). Catalysed by imidazoleglycerol-phosphate dehydratase / histidinol-phosphatase: Smal_1759.
9. L-Histidinol => L-Histidinal. L-Histidinol + NAD+ <=> L-Histidinal + NADH + H+ (R03012, EC 1.1.1.23). Catalysed by histidinol dehydrogenase: Smal_1757.
10. L-Histidinal => L-Histidine. L-Histidinal + H2O + NAD+ <=> L-Histidine + NADH + H+ (R01163, EC 1.1.1.23). Catalysed by histidinol dehydrogenase: Smal_1757.

## Arginine biosynthesis, glutamate => acetylcitrulline => arginine (module M00845, complete in this genome)
1. L-Glutamate => N-Acetyl-L-glutamate. Acetyl-CoA + L-Glutamate <=> CoA + N-Acetyl-L-glutamate (R00259, EC 2.3.1.1). Catalysed by bifunctional N-acetylglutamate synthase/kinase: Smal_2726.
2. N-Acetyl-L-glutamate => N-Acetyl-L-glutamate 5-phosphate. ATP + N-Acetyl-L-glutamate <=> ADP + N-Acetyl-L-glutamate 5-phosphate (R02649, EC 2.7.2.8). Catalysed by bifunctional N-acetylglutamate synthase/kinase: Smal_2726.
3. N-Acetyl-L-glutamate 5-phosphate => N-Acetyl-L-glutamate 5-semialdehyde. N-Acetyl-L-glutamate 5-semialdehyde + Orthophosphate + NADP+ <=> N-Acetyl-L-glutamate 5-phosphate + NADPH + H+ (R03443, EC 1.2.1.38). Catalysed by N-acetyl-gamma-glutamyl-phosphate reductase: Smal_2724.
4. N-Acetyl-L-glutamate 5-semialdehyde => N-Acetylornithine. N-Acetylornithine + 2-Oxoglutarate <=> N-Acetyl-L-glutamate 5-semialdehyde + L-Glutamate (R02283, EC 2.6.1.11). Catalysed by acetylornithine/N-succinyldiaminopimelate aminotransferase: Smal_3291.
5. N-Acetylornithine + Carbamoyl phosphate => N-Acetyl-L-citrulline. Carbamoyl phosphate + N-Acetylornithine <=> Orthophosphate + N-Acetyl-L-citrulline (R07245, EC 2.1.3.9). Catalysed by N-acetylornithine carbamoyltransferase: Smal_2729.
6. N-Acetyl-L-citrulline => L-Citrulline. N-Acetyl-L-citrulline + H2O <=> Acetate + L-Citrulline (R09107, EC 3.5.1.16). Catalysed by acetylornithine deacetylase: Smal_2727.
7. L-Citrulline + L-Aspartate => N-(L-Arginino)succinate. ATP + L-Citrulline + L-Aspartate <=> AMP + Diphosphate + N-(L-Arginino)succinate (R01954, EC 6.3.4.5). Catalysed by argininosuccinate synthase: Smal_2728.
8. N-(L-Arginino)succinate => L-Arginine + Fumarate. N-(L-Arginino)succinate <=> Fumarate + L-Arginine (R01086, EC 4.3.2.1). Catalysed by argininosuccinate lyase: Smal_2723.

## Shikimate pathway, phosphoenolpyruvate + erythrose-4P => chorismate (module M00022, complete in this genome)
1. Phosphoenolpyruvate + D-Erythrose 4-phosphate => 2-Dehydro-3-deoxy-D-arabino-heptonate 7-phosphate. Phosphoenolpyruvate + D-Erythrose 4-phosphate + H2O <=> 2-Dehydro-3-deoxy-D-arabino-heptonate 7-phosphate + Orthophosphate (R01826, EC 2.5.1.54). Catalysed by 3-deoxy-7-phosphoheptulonate synthase: Smal_0784, Smal_3614.
2. 2-Dehydro-3-deoxy-D-arabino-heptonate 7-phosphate => 3-Dehydroquinate. 2-Dehydro-3-deoxy-D-arabino-heptonate 7-phosphate <=> 3-Dehydroquinate + Orthophosphate (R03083, EC 4.2.3.4). Catalysed by 3-dehydroquinate synthase: Smal_3037.
3. 3-Dehydroquinate => 3-Dehydroshikimate. 3-Dehydroquinate <=> 3-Dehydroshikimate + H2O (R03084, EC 4.2.1.10). Catalysed by 3-dehydroquinate dehydratase I: Smal_0182; 3-dehydroquinate dehydratase II: Smal_3646.
4. 3-Dehydroshikimate => Shikimate. Shikimate + NADP+ <=> 3-Dehydroshikimate + NADPH + H+ (R02413, EC 1.1.1.25). Catalysed by shikimate dehydrogenase: Smal_3856.
5. Shikimate => Shikimate 3-phosphate. ATP + Shikimate <=> ADP + Shikimate 3-phosphate (R02412, EC 2.7.1.71). Catalysed by shikimate kinase: Smal_3036.
6. Shikimate 3-phosphate => 5-O-(1-Carboxyvinyl)-3-phosphoshikimate. Phosphoenolpyruvate + Shikimate 3-phosphate <=> Orthophosphate + 5-O-(1-Carboxyvinyl)-3-phosphoshikimate (R03460, EC 2.5.1.19). Catalysed by 3-phosphoshikimate 1-carboxyvinyltransferase: Smal_2538.
7. 5-O-(1-Carboxyvinyl)-3-phosphoshikimate => Chorismate. 5-O-(1-Carboxyvinyl)-3-phosphoshikimate <=> Chorismate + Orthophosphate (R01714, EC 4.2.3.5). Catalysed by chorismate synthase: Smal_2856.

## Tryptophan biosynthesis, chorismate => tryptophan (module M00023, complete in this genome)
1. Chorismate => Anthranilate. Chorismate + Ammonia <=> Anthranilate + Pyruvate + H2O (R00985, EC 4.1.3.27). Catalysed by anthranilate synthase component I: Smal_3722; anthranilate synthase component II: Smal_3720. Alternatively: Chorismate + L-Glutamine <=> Anthranilate + Pyruvate + L-Glutamate (R00986, EC 4.1.3.27). Catalysed by anthranilate synthase component I: Smal_3722; anthranilate synthase component II: Smal_3720.
2. Anthranilate => N-(5-Phospho-D-ribosyl)anthranilate. N-(5-Phospho-D-ribosyl)anthranilate + Diphosphate <=> Anthranilate + 5-Phospho-alpha-D-ribose 1-diphosphate (R01073, EC 2.4.2.18). Catalysed by anthranilate phosphoribosyltransferase: Smal_3719.
3. N-(5-Phospho-D-ribosyl)anthranilate <=> 1-(2-Carboxyphenylamino)-1-deoxy-D-ribulose 5-phosphate (R03509, EC 5.3.1.24). Catalysed by phosphoribosylanthranilate isomerase: Smal_2850.
4. 1-(2-Carboxyphenylamino)-1-deoxy-D-ribulose 5-phosphate => Indoleglycerol phosphate. 1-(2-Carboxyphenylamino)-1-deoxy-D-ribulose 5-phosphate <=> Indoleglycerol phosphate + CO2 + H2O (R03508, EC 4.1.1.48). Catalysed by indole-3-glycerol phosphate synthase: Smal_3718.
5. Indoleglycerol phosphate => L-Tryptophan. L-Serine + Indoleglycerol phosphate <=> L-Tryptophan + D-Glyceraldehyde 3-phosphate + H2O (R02722, EC 4.2.1.20). Catalysed by tryptophan synthase alpha chain: Smal_2841; tryptophan synthase beta chain: Smal_2843.

## Glycolysis, core module involving three-carbon compounds (module M00002, complete in this genome)
1. Glycerone phosphate <=> D-Glyceraldehyde 3-phosphate. D-Glyceraldehyde 3-phosphate <=> Glycerone phosphate (R01015, EC 5.3.1.1). Catalysed by triosephosphate isomerase (TIM): Smal_2833.
2. D-Glyceraldehyde 3-phosphate <=> 3-Phospho-D-glyceroyl phosphate. D-Glyceraldehyde 3-phosphate + Orthophosphate + NAD+ <=> 3-Phospho-D-glyceroyl phosphate + NADH + H+ (R01061, EC 1.2.1.12). Catalysed by glyceraldehyde 3-phosphate dehydrogenase (phosphorylating): Smal_3219.
3. 3-Phospho-D-glyceroyl phosphate <=> 3-Phospho-D-glycerate. ATP + 3-Phospho-D-glycerate <=> ADP + 3-Phospho-D-glyceroyl phosphate (R01512, EC 2.7.2.3). Catalysed by phosphoglycerate kinase: Smal_3216.
4. 3-Phospho-D-glycerate <=> 2-Phospho-D-glycerate. 2-Phospho-D-glycerate <=> 3-Phospho-D-glycerate (R01518, EC 5.4.2.11). Catalysed by 2,3-bisphosphoglycerate-dependent phosphoglycerate mutase: Smal_1198.
5. 2-Phospho-D-glycerate <=> Phosphoenolpyruvate. 2-Phospho-D-glycerate <=> Phosphoenolpyruvate + H2O (R00658, EC 4.2.1.11). Catalysed by enolase 1/2/3: Smal_1452.
6. Phosphoenolpyruvate => Pyruvate. ATP + Pyruvate <=> ADP + Phosphoenolpyruvate (R00200, EC 2.7.1.40). Catalysed by pyruvate kinase: Smal_3214.

## Threonine biosynthesis, aspartate => homoserine => threonine (module M00018, complete in this genome)
1. L-Aspartate => 4-Phospho-L-aspartate. Reaction R00480 (Smal_1749, Smal_1011), as in step 1 of module M00016.
2. 4-Phospho-L-aspartate => L-Aspartate 4-semialdehyde. Reaction R02291 (Smal_2854), as in step 2 of module M00016.
3. L-Aspartate 4-semialdehyde => L-Homoserine. L-Homoserine + NAD+ <=> L-Aspartate 4-semialdehyde + NADH + H+ (R01773, EC 1.1.1.3). Catalysed by homoserine dehydrogenase: Smal_3049; bifunctional aspartokinase / homoserine dehydrogenase 1: Smal_1749. Alternatively: L-Homoserine + NADP+ <=> L-Aspartate 4-semialdehyde + NADPH + H+ (R01775, EC 1.1.1.3). Catalysed by homoserine dehydrogenase: Smal_3049; bifunctional aspartokinase / homoserine dehydrogenase 1: Smal_1749.
4. L-Homoserine => O-Phospho-L-homoserine. ATP + L-Homoserine <=> ADP + O-Phospho-L-homoserine (R01771, EC 2.7.1.39). Catalysed by homoserine kinase: Smal_1750.
5. O-Phospho-L-homoserine => L-Threonine. O-Phospho-L-homoserine + H2O <=> L-Threonine + Orthophosphate (R01466, EC 4.2.3.1). Catalysed by threonine synthase: Smal_1751.

## Pentose phosphate pathway, non-oxidative phase, fructose-6P => ribose-5P (module M00007, complete in this genome)
1. D-Fructose 6-phosphate + D-Glyceraldehyde 3-phosphate <=> D-Erythrose 4-phosphate + D-Xylulose 5-phosphate (R01067, EC 2.2.1.1). Catalysed by transketolase: Smal_3228.
2. D-Erythrose 4-phosphate + D-Fructose 6-phosphate <=> Sedoheptulose 7-phosphate + D-Glyceraldehyde 3-phosphate. Sedoheptulose 7-phosphate + D-Glyceraldehyde 3-phosphate <=> D-Erythrose 4-phosphate + D-Fructose 6-phosphate (R08575, EC 2.2.1.2). Catalysed by transaldolase: Smal_0685.
3. Sedoheptulose 7-phosphate + D-Glyceraldehyde 3-phosphate <=> D-Ribose 5-phosphate + D-Xylulose 5-phosphate (R01641, EC 2.2.1.1). Catalysed by transketolase: Smal_3228.
4. D-Xylulose 5-phosphate <=> D-Ribulose 5-phosphate. D-Ribulose 5-phosphate <=> D-Xylulose 5-phosphate (R01529, EC 5.1.3.1). Catalysed by ribulose-phosphate 3-epimerase: Smal_3725.
5. D-Ribulose 5-phosphate <=> D-Ribose 5-phosphate. D-Ribose 5-phosphate <=> D-Ribulose 5-phosphate (R01056, EC 5.3.1.6). Catalysed by ribose 5-phosphate isomerase A: Smal_3283.

## Citrate cycle, first carbon oxidation, oxaloacetate => 2-oxoglutarate (module M00010, complete in this genome)
1. Oxaloacetate + Acetyl-CoA => Citrate. Citrate + CoA <=> Acetyl-CoA + H2O + Oxaloacetate (R00351, EC 2.3.3.1, 2.3.3.5). Catalysed by citrate synthase: Smal_3253; 2-methylcitrate synthase: Smal_3029.
2. Citrate => Isocitrate. Citrate <=> cis-Aconitate + H2O (R01325, EC 4.2.1.3). Catalysed by aconitate hydratase 2 / 2-methylisocitrate dehydratase: Smal_1839; aconitate hydratase A / 2-methylisocitrate dehydratase: Smal_1836. Then: Isocitrate <=> cis-Aconitate + H2O (R01900, EC 4.2.1.3). Catalysed by aconitate hydratase 2 / 2-methylisocitrate dehydratase: Smal_1839; aconitate hydratase A / 2-methylisocitrate dehydratase: Smal_1836. Alternatively: Citrate <=> Isocitrate (R01324, EC 4.2.1.3). Catalysed by aconitate hydratase 2 / 2-methylisocitrate dehydratase: Smal_1839; aconitate hydratase A / 2-methylisocitrate dehydratase: Smal_1836.
3. Isocitrate => 2-Oxoglutarate. Isocitrate + NADP+ <=> Oxalosuccinate + NADPH + H+ (R01899, EC 1.1.1.42). Catalysed by isocitrate dehydrogenase: Smal_3684. Then: Oxalosuccinate <=> 2-Oxoglutarate + CO2 (R00268, EC 1.1.1.42). Catalysed by isocitrate dehydrogenase: Smal_3684. Alternatively: Isocitrate + NADP+ <=> 2-Oxoglutarate + CO2 + NADPH + H+ (R00267, EC 1.1.1.42). Catalysed by isocitrate dehydrogenase: Smal_3684. Alternatively: Isocitrate + NAD+ <=> 2-Oxoglutarate + CO2 + NADH + H+ (R00709, EC 1.1.1.41). Catalysed by isocitrate dehydrogenase (NAD+): Smal_0828.

## Phenylalanine biosynthesis, chorismate => phenylpyruvate => phenylalanine (module M00024, complete in this genome)
1. Chorismate <=> Prephenate (R01715, EC 5.4.99.5). Catalysed by chorismate mutase / prephenate dehydratase: Smal_2539.
2. Prephenate => Phenylpyruvate. Prephenate <=> Phenylpyruvate + H2O + CO2 (R01373, EC 4.2.1.51). Catalysed by chorismate mutase / prephenate dehydratase: Smal_2539.
3. Phenylpyruvate => L-Phenylalanine. L-Phenylalanine + 2-Oxoglutarate <=> Phenylpyruvate + L-Glutamate (R00694, EC 2.6.1.57, 2.6.1.9). Catalysed by histidinol-phosphate aminotransferase: Smal_1758, Smal_2584; aromatic-amino-acid transaminase: Smal_0021.

## Tyrosine biosynthesis, chorismate => HPP => tyrosine (module M00025, complete in this genome)
1. Chorismate => Prephenate. Reaction R01715 (Smal_2539), as in step 1 of module M00024.
2. Prephenate => 3-(4-Hydroxyphenyl)pyruvate. Prephenate + NAD+ <=> 3-(4-Hydroxyphenyl)pyruvate + CO2 + NADH + H+ (R01728, EC 1.3.1.12). Catalysed by prephenate dehydrogenase: Smal_1605.
3. 3-(4-Hydroxyphenyl)pyruvate => L-Tyrosine. L-Tyrosine + 2-Oxoglutarate <=> 3-(4-Hydroxyphenyl)pyruvate + L-Glutamate (R00734, EC 2.6.1.57, 2.6.1.9). Catalysed by histidinol-phosphate aminotransferase: Smal_1758, Smal_2584; aromatic-amino-acid transaminase: Smal_0021.

## Proline biosynthesis, glutamate => proline (module M00015, complete in this genome)
1. L-Glutamate => L-Glutamyl 5-phosphate. ATP + L-Glutamate <=> ADP + L-Glutamyl 5-phosphate (R00239, EC 2.7.2.11). Catalysed by glutamate 5-kinase: Smal_2721.
2. L-Glutamyl 5-phosphate => L-Glutamate 5-semialdehyde. L-Glutamate 5-semialdehyde + Orthophosphate + NADP+ <=> L-Glutamyl 5-phosphate + NADPH + H+ (R03313, EC 1.2.1.41). Catalysed by glutamate-5-semialdehyde dehydrogenase: Smal_2720.
3. L-Glutamate 5-semialdehyde => (S)-1-Pyrroline-5-carboxylate. L-Glutamate 5-semialdehyde <=> (S)-1-Pyrroline-5-carboxylate + H2O (R03314). Non-enzymatic.
4. (S)-1-Pyrroline-5-carboxylate => L-Proline. L-Proline + NADP+ <=> (S)-1-Pyrroline-5-carboxylate + NADPH + H+ (R01251, EC 1.5.1.2). Catalysed by pyrroline-5-carboxylate reductase: Smal_0929.

## Cysteine biosynthesis, homocysteine + serine => cysteine (module M00338, complete in this genome)
1. L-Serine + L-Homocysteine => L-Cystathionine. L-Serine + L-Homocysteine <=> L-Cystathionine + H2O (R01290, EC 4.2.1.22). Catalysed by cystathionine beta-synthase: Smal_0488.
2. L-Cystathionine => L-Cysteine. L-Cystathionine + H2O <=> L-Cysteine + Ammonia + 2-Oxobutanoate (R01001, EC 4.4.1.1). Catalysed by cystathionine gamma-lyase: Smal_0489.

## Methionine biosynthesis, aspartate => homoserine => methionine (module M00017, partly present)
1. L-Aspartate => 4-Phospho-L-aspartate. Reaction R00480 (Smal_1749, Smal_1011), as in step 1 of module M00016.
2. 4-Phospho-L-aspartate => L-Aspartate 4-semialdehyde. Reaction R02291 (Smal_2854), as in step 2 of module M00016.
3. L-Aspartate 4-semialdehyde => L-Homoserine. Reaction R01773 (Smal_3049, Smal_1749), as in step 3 of module M00018. Alternatively: Reaction R01775 (Smal_3049, Smal_1749), as in step 3 of module M00018.
4. L-Homoserine => O-Succinyl-L-homoserine. Succinyl-CoA + L-Homoserine <=> CoA + O-Succinyl-L-homoserine (R01777, EC 2.3.1.46). Catalysed by homoserine O-acetyltransferase/O-succinyltransferase: Smal_2708, Smal_3051.
5. O-Succinyl-L-homoserine => L-Cystathionine. O-Succinyl-L-homoserine + L-Cysteine <=> L-Cystathionine + Succinate (R03260, EC 2.5.1.48). Catalysed by cystathionine gamma-synthase: Smal_3050.
6. From the product of step 3: L-Homoserine => O-Phospho-L-homoserine. Reaction R01771 (Smal_1750), as in step 4 of module M00018.
7. O-Phospho-L-homoserine => L-Cystathionine. Reaction R13363. No gene is listed for this step.
8. L-Cystathionine => L-Homocysteine. Reaction R01286. No gene is listed for this step.
9. L-Homocysteine => L-Methionine. 5-Methyltetrahydrofolate + L-Homocysteine <=> Tetrahydrofolate + L-Methionine (R00946, EC 2.1.1.13). Catalysed by 5-methyltetrahydrofolate--homocysteine methyltransferase: Smal_2611, Smal_2612. Alternatively: 5-Methyltetrahydropteroyltri-L-glutamate + L-Homocysteine <=> Tetrahydropteroyltri-L-glutamate + L-Methionine (R04405, EC 2.1.1.14). Catalysed by 5-methyltetrahydropteroyltriglutamate--homocysteine methyltransferase: Smal_2042.

## Isoleucine biosynthesis, pyruvate => 2-oxobutanoate (module M00535, partly present)
1. Pyruvate => (R)-2-Methylmalate. Reaction R07399. No gene is listed for this step.
2. (R)-2-Methylmalate => 2-Methylmaleate. (R)-2-Methylmalate <=> 2-Methylmaleate + H2O (R03896, EC 4.2.1.35). Catalysed by 3-isopropylmalate/(R)-2-methylmalate dehydratase large subunit: Smal_3334; 3-isopropylmalate/(R)-2-methylmalate dehydratase small subunit: Smal_3335.
3. 2-Methylmaleate => D-erythro-3-Methylmalate. 2-Methylmaleate + H2O <=> D-erythro-3-Methylmalate (R03898, EC 4.2.1.35). Catalysed by 3-isopropylmalate/(R)-2-methylmalate dehydratase large subunit: Smal_3334; 3-isopropylmalate/(R)-2-methylmalate dehydratase small subunit: Smal_3335.
4. D-erythro-3-Methylmalate => 2-Oxobutanoate. 2-Oxobutanoate + CO2 + NADH + H+ <=> D-erythro-3-Methylmalate + NAD+ (R00994, EC 1.1.1.85). Catalysed by 3-isopropylmalate dehydrogenase: Smal_3336.

## Serine biosynthesis, glycerate-3P => serine (module M00020, partly present)
1. 3-Phospho-D-glycerate <=> 3-Phosphonooxypyruvate. 3-Phospho-D-glycerate + NAD+ <=> 3-Phosphonooxypyruvate + NADH + H+ (R01513, EC 1.1.1.95). Catalysed by D-3-phosphoglycerate dehydrogenase / 2-oxoglutarate reductase: Smal_1787.
2. 3-Phosphonooxypyruvate <=> O-Phospho-L-serine. O-Phospho-L-serine + 2-Oxoglutarate <=> 3-Phosphonooxypyruvate + L-Glutamate (R04173, EC 2.6.1.52). Catalysed by phosphoserine aminotransferase: Smal_2540.
3. O-Phospho-L-serine => L-Serine. Reaction R00582. No gene is listed for this step.

## Further reactions
L-Threonine => 2-Oxobutanoate. L-Threonine <=> 2-Oxobutanoate + Ammonia (R00996, EC 4.3.1.19). Catalysed by threonine dehydratase: Smal_3331, Smal_3833.
L-Methionine => S-Adenosyl-L-methionine. Orthophosphate + Diphosphate + S-Adenosyl-L-methionine <=> ATP + L-Methionine + H2O (R00177, EC 2.5.1.6). Catalysed by S-adenosylmethionine synthetase: Smal_0630.
N-Acetylornithine => L-Ornithine. N-Acetylornithine + H2O <=> Acetate + L-Ornithine (R00669, EC 3.5.1.16). Catalysed by acetylornithine deacetylase: Smal_2727.
L-Arginine => L-Ornithine + Urea. L-Arginine + H2O <=> L-Ornithine + Urea (R00551, EC 3.5.3.1). Catalysed by arginase: Smal_0238.
D-Fructose 6-phosphate <=> D-Fructose 1,6-bisphosphate. ATP + D-Fructose 6-phosphate <=> ADP + D-Fructose 1,6-bisphosphate (R00756, EC 2.7.1.11). Catalysed by ATP-dependent phosphofructokinase / diphosphate-dependent phosphofructokinase: Smal_3303.
D-Fructose 1,6-bisphosphate <=> D-Glyceraldehyde 3-phosphate. D-Fructose 1,6-bisphosphate <=> Glycerone phosphate + D-Glyceraldehyde 3-phosphate (R01068, EC 4.1.2.13). Catalysed by fructose-bisphosphate aldolase, class I: Smal_3213.
Prephenate => L-Arogenate. Oxaloacetate + L-Arogenate <=> L-Aspartate + Prephenate (R01731, EC 2.6.1.57). Catalysed by aromatic-amino-acid transaminase: Smal_0021.
L-Arogenate => L-Phenylalanine. L-Arogenate <=> L-Phenylalanine + H2O + CO2 (R00691, EC 4.2.1.51). Catalysed by chorismate mutase / prephenate dehydratase: Smal_2539.
O-Acetyl-L-serine + Hydrogen sulfide => L-Cysteine. O-Acetyl-L-serine + Hydrogen sulfide <=> L-Cysteine + Acetate (R00897, EC 2.5.1.47). Catalysed by cysteine synthase: Smal_3210, Smal_3495.
D-Ribose 5-phosphate => 5-Phospho-alpha-D-ribose 1-diphosphate. ATP + D-Ribose 5-phosphate <=> AMP + 5-Phospho-alpha-D-ribose 1-diphosphate (R01049, EC 2.7.6.1). Catalysed by ribose-phosphate pyrophosphokinase: Smal_0726.
3-Methyl-2-oxobutanoic acid => alpha-Isopropylmalate. alpha-Isopropylmalate + CoA <=> Acetyl-CoA + 3-Methyl-2-oxobutanoic acid + H2O (R01213, EC 2.3.3.13). Catalysed by 2-isopropylmalate synthase: Smal_3332.
alpha-Isopropylmalate => (2R,3S)-3-Isopropylmalate. (2R,3S)-3-Isopropylmalate <=> alpha-Isopropylmalate (R10170, EC 4.2.1.33). Catalysed by 3-isopropylmalate/(R)-2-methylmalate dehydratase large subunit: Smal_3334; 3-isopropylmalate/(R)-2-methylmalate dehydratase small subunit: Smal_3335.
(2R,3S)-3-Isopropylmalate => 4-Methyl-2-oxopentanoate. (2R,3S)-3-Isopropylmalate + NAD+ <=> 4-Methyl-2-oxopentanoate + CO2 + NADH + H+ (R10052, EC 1.1.1.85). Catalysed by 3-isopropylmalate dehydrogenase: Smal_3336.
L-Aspartate => L-Asparagine. ATP + L-Aspartate + L-Glutamine + H2O <=> AMP + Diphosphate + L-Asparagine + L-Glutamate (R00578, EC 6.3.5.4). Catalysed by asparagine synthase (glutamine-hydrolysing): Smal_0474, Smal_1280, Smal_2051, Smal_2639.
L-Glutamate => L-Glutamine. ATP + L-Glutamate + Ammonia <=> ADP + Orthophosphate + L-Glutamine (R00253, EC 6.3.1.2). Catalysed by glutamine synthetase: Smal_0109, Smal_1340.
L-Glutamine => L-Glutamate. 2 L-Glutamate + NADP+ <=> L-Glutamine + 2-Oxoglutarate + NADPH + H+ (R00114, EC 1.4.1.13). Catalysed by glutamate synthase (NADPH) large chain: Smal_0064; glutamate synthase (NADPH) small chain: Smal_0063.
Glycine <=> L-Serine. 5,10-Methylenetetrahydrofolate + Glycine + H2O <=> Tetrahydrofolate + L-Serine (R00945, EC 2.1.2.1). Catalysed by glycine hydroxymethyltransferase: Smal_0573.
L-Serine => Pyruvate. L-Serine <=> Pyruvate + Ammonia (R00220, EC 4.3.1.17, 4.3.1.19). Catalysed by L-serine dehydratase: Smal_3047; threonine dehydratase: Smal_3331, Smal_3833.
2-Oxoglutarate <=> L-Glutamate. L-Alanine + 2-Oxoglutarate <=> Pyruvate + L-Glutamate (R00258, EC 2.6.1.2). Catalysed by alanine-synthesizing transaminase: Smal_3366.
(S)-1-Pyrroline-5-carboxylate => L-Proline. L-Proline + NAD+ <=> (S)-1-Pyrroline-5-carboxylate + NADH + H+ (R01248, EC 1.5.1.2). Catalysed by pyrroline-5-carboxylate reductase: Smal_0929.
O-Phospho-L-serine => L-Cysteine. O-Phospho-L-serine + Hydrogen sulfide <=> L-Cysteine + Orthophosphate (R07274, EC 2.5.1.47). Catalysed by cysteine synthase: Smal_3210, Smal_3495.
L-Phenylalanine => L-Tyrosine. Tetrahydrobiopterin + L-Phenylalanine + Oxygen <=> Dihydrobiopterin + L-Tyrosine + H2O (R01795, EC 1.14.16.1). Catalysed by phenylalanine-4-hydroxylase: Smal_0032.
L-Histidinol => L-Histidine. L-Histidinol + 2 NAD+ + H2O <=> L-Histidine + 2 NADH + 2 H+ (R01158, EC 1.1.1.23). Catalysed by histidinol dehydrogenase: Smal_1757.
L-Leucine <=> 4-Methyl-2-oxopentanoate. L-Leucine + 2-Oxoglutarate <=> 4-Methyl-2-oxopentanoate + L-Glutamate (R01090, EC 2.6.1.42). Catalysed by branched-chain amino acid aminotransferase: Smal_0708.

## Modules complete in this genome
Valine/isoleucine biosynthesis, pyruvate => valine / 2-oxobutanoate => isoleucine (M00019)
Shikimate pathway, phosphoenolpyruvate + erythrose-4P => chorismate (M00022)
Tryptophan biosynthesis, chorismate => tryptophan (M00023)
Phenylalanine biosynthesis, chorismate => phenylpyruvate => phenylalanine (M00024)
Tyrosine biosynthesis, chorismate => HPP => tyrosine (M00025)
Histidine biosynthesis, PRPP => histidine (M00026)
Ornithine biosynthesis, glutamate => ornithine (M00028)
Cysteine biosynthesis, homocysteine + serine => cysteine (M00338)
Citrate cycle, first carbon oxidation, oxaloacetate => 2-oxoglutarate (M00010)
Glycolysis, core module involving three-carbon compounds (M00002)
PRPP biosynthesis, ribose-5P => PRPP (M00005)
Pentose phosphate pathway, non-oxidative phase, fructose-6P => ribose-5P (M00007)
Proline biosynthesis, glutamate => proline (M00015)
Lysine biosynthesis, succinyl-DAP pathway, aspartate => lysine (M00016)
Threonine biosynthesis, aspartate => homoserine => threonine (M00018)
Isoleucine biosynthesis, threonine => 2-oxobutanoate => isoleucine (M00570)
Leucine biosynthesis, 2-oxoisovalerate => 2-oxoisocaproate (M00432)
Arginine biosynthesis, glutamate => acetylcitrulline => arginine (M00845)
